Pathway: beta-Alanine metabolism - Vibrio parahaemolyticus O1:K33 CDC_K4557
KEGG pathway vpk00410
Organism: Vibrio parahaemolyticus O1:K33 CDC_K4557 (Prokaryotes > Bacteria > other Gammaproteobacteria > Vibrio)
Derived from the reference map by orthology, which does not show that the pathway is active here.
Only part of this genome's gene assignments is listed here.
Class: Metabolism > Metabolism of other amino acids

[Reactions]
Propenoyl-CoA <=> 3-Hydroxypropionyl-CoA. 3-Hydroxypropionyl-CoA <=> Propenoyl-CoA + H2O (R03045, EC 4.2.1.17). Catalysed by 3-hydroxyacyl-CoA dehydrogenase / enoyl-CoA hydratase / 3-hydroxybutyryl-CoA epimerase: fadJ (M636_10885); 3-hydroxyacyl-CoA dehydrogenase / enoyl-CoA hydratase / 3-hydroxybutyryl-CoA epimerase / enoyl-CoA isomerase: fadB (M636_21700).
3-Oxopropanoate => Acetyl-CoA. 3-Oxopropanoate + CoA + NAD+ <=> Acetyl-CoA + CO2 + NADH + H+ (R00705, EC 1.2.1.18, 1.2.1.27). Catalysed by malonate-semialdehyde dehydrogenase (acetylating) / methylmalonate-semialdehyde dehydrogenase: M636_02320, M636_04995.
3-Oxopropanoate => Acetyl-CoA. 3-Oxopropanoate + CoA + NADP+ <=> Acetyl-CoA + CO2 + NADPH + H+ (R00706, EC 1.2.1.18). Catalysed by malonate-semialdehyde dehydrogenase (acetylating) / methylmalonate-semialdehyde dehydrogenase: M636_02320, M636_04995.
beta-Alanine <=> 3-Oxopropanoate. beta-Alanine + 2-Oxoglutarate <=> 3-Oxopropanoate + L-Glutamate (R00908, EC 2.6.1.19). Catalysed by 4-aminobutyrate aminotransferase / (S)-3-amino-2-methylpropionate transaminase / 5-aminovalerate transaminase: M636_13225.
beta-Alanine => Pantothenate. ATP + (R)-Pantoate + beta-Alanine <=> AMP + Diphosphate + Pantothenate (R02473, EC 6.3.2.1). Catalysed by pantoate--beta-alanine ligase: panC (M636_09410).
